One subsystem of Path2Models BMID000000142388, a genome-scale metabolic model of Chlamydia trachomatis E/Bour: 27 reactions and 31 genes.
The model assigns no subsystems; reactions are grouped by the KEGG pathway of their KEGG reaction, so a group may be only a fragment of its pathway. Arrows are two-way because the pipeline did not curate directions.

- H(+) + NADH(2-) + 3-phosphonato-D-glyceroyl phosphate(4-) <=> D-glyceraldehyde 3-phosphate + NAD(+) + phosphate in the intracellular. D-glyceraldehyde-3-phosphate:NAD+ oxidoreductase (phosphorylating) (EC 1.2.1.12, 1.2.1.13, 1.2.1.59), encoded by BOUR_00541.
- glycerone phosphate <=> D-glyceraldehyde 3-phosphate in the intracellular. D-glyceraldehyde-3-phosphate aldose-ketose-isomerase (EC 5.3.1.1), encoded by BOUR_00346 or MetaCyc_GJU4_346_MONOMER.
- H(+) + 3-phosphonato-D-glyceroyl phosphate(4-) + NADPH <=> NADP(+) + D-glyceraldehyde 3-phosphate + phosphate in the intracellular. D-glyceraldehyde-3-phosphate:NADP+ oxidoreductase (phosphorylating) (EC 1.2.1.13, 1.2.1.59), encoded by BOUR_00541 or MetaCyc_GJU4_536_MONOMER.
- D-fructofuranose 1,6-bisphosphate(4-) <=> D-glyceraldehyde 3-phosphate + glycerone phosphate in the intracellular. D-fructose-1,6-bisphosphate D-glyceraldehyde-3-phosphate-lyase (glycerone-phosphate-forming) (EC 4.1.2.13), encoded by MetaCyc_GJU4_226_MONOMER.
- H2O + NADP(+) + D-glyceraldehyde 3-phosphate <=> 2 H(+) + 3-phospho-D-glycerate + NADPH in the intracellular. D-glyceraldehyde 3-phosphate:NADP+ oxidoreductase (EC 1.2.1.9), encoded by MetaCyc_GJU4_536_MONOMER.
- 3-phospho-D-glycerate <=> 2-phospho-D-glycerate in the intracellular. 2-Phospho-D-glycerate 2,3-phosphomutase (EC 5.4.2.1, 5.4.2.4), encoded by BOUR_00771 or MetaCyc_GJU4_763_MONOMER.
- H2O + phosphoenolpyruvate <=> 2-phospho-D-glycerate in the intracellular. 2-phospho-D-glycerate hydro-lyase (phosphoenolpyruvate-forming) (EC 4.2.1.11), encoded by BOUR_00624 or MetaCyc_GJU4_618_MONOMER.
- 3-phosphonato-D-glyceroyl phosphate(4-) + ADP <=> 3-phospho-D-glycerate + ATP in the intracellular. ATP:3-phospho-D-glycerate 1-phosphotransferase (EC 2.7.2.3), encoded by BOUR_00741 or MetaCyc_GJU4_733_MONOMER.
- H(+) + NADH(2-) + Enzyme N6-(lipoyl)lysine <=> dihydrolipoylprotein + NAD(+) in the intracellular. enzyme N6-(dihydrolipoyl)lysine:NAD+ oxidoreductase (EC 1.8.1.4), encoded by BOUR_00594 or BOUR_00057 or BOUR_00058 or BOUR_00425 or BOUR_00360 or BOUR_00257 or BOUR_00258 or BOUR_00259.
- dihydrolipoylprotein + acetyl-CoA(4-) <=> CoA + [Dihydrolipoyllysine-residue acetyltransferase] S-acetyldihydrolipoyllysine in the intracellular. acetyl-CoA:enzyme N6-(dihydrolipoyl)lysine S-acetyltransferase (EC 2.3.1.12), encoded by BOUR_00259 or BOUR_00257 or BOUR_00258 or BOUR_00594.
- H(+) + [Dihydrolipoyllysine-residue acetyltransferase] S-acetyldihydrolipoyllysine + Thiamine diphosphate <=> 2-Hydroxyethyl-ThPP + Enzyme N6-(lipoyl)lysine in the intracellular. R03270 (EC 1.2.4.1), encoded by BOUR_00257 or BOUR_00258 or BOUR_00259 or BOUR_00594.
- H(+) + H(+) + pyruvate + Thiamine diphosphate <=> CO(2) + 2-Hydroxyethyl-ThPP in the intracellular. pyruvate:thiamin diphosphate acetaldehydetransferase (decarboxylating) (EC 1.2.4.1, 2.2.1.6, 4.1.1.1), encoded by BOUR_00257 or BOUR_00258 or BOUR_00259 or BOUR_00594 or MetaCyc_GJU4_259_MONOMER or MetaCyc_GJU4_260_MONOMER or MetaCyc_GJU4_261_MONOMER.
- H(+) + oxaloacetate + GTP <=> CO(2) + GDP(2-) + phosphoenolpyruvate in the intracellular. GTP:oxaloacetate carboxy-lyase (adding GTP;phosphoenolpyruvate-forming) (EC 4.1.1.32), encoded by BOUR_00759 or MetaCyc_GJU4_751_MONOMER.
- H(+) + CO(2) + phosphoenolpyruvate + IDP <=> ITP(3-) + oxaloacetate in the intracellular. ITP:oxaloacetate carboxy-lyase (adding ITP; phosphoenolpyruvate-forming) (EC 4.1.1.32, 4.1.1.49), encoded by BOUR_00759.
- CO(2) + ADP + phosphoenolpyruvate <=> ATP + oxaloacetate in the intracellular. ATP:oxaloacetate carboxy-lyase (transphosphorylating;phosphoenolpyruvate-forming) (EC 4.1.1.49), encoded by BOUR_00759 or MetaCyc_GJU4_751_MONOMER.
- H(+) + CO(2) + reduced ferredoxin + acetyl-CoA(4-) <=> CoA + oxidized ferredoxin + pyruvate in the intracellular. pyruvate:ferredoxin 2-oxidoreductase (CoA-acetylating) (EC 1.2.7.-, 1.2.7.1), encoded by BOUR_00257 or BOUR_00258 or BOUR_00259 or BOUR_00594.
- pyruvate + ATP <=> H(+) + ADP + phosphoenolpyruvate in the intracellular. ATP:pyruvate 2-O-phosphotransferase (EC 2.7.1.40), encoded by BOUR_00351 or BOUR_00535 or MetaCyc_GJU4_351_MONOMER.
- H(+) + NADH(2-) + pyruvate <=> (S)-lactate + NAD(+) in the intracellular. (S)-Lactate:NAD+ oxidoreductase (EC 1.1.1.27), no gene assigned.
- H(+) + D-fructofuranose 1,6-bisphosphate(4-) + ADP <=> ATP + beta-D-fructofuranose 6-phosphate(2-) in the intracellular. ATP:D-fructose-6-phosphate 1-phosphotransferase (EC 2.7.1.11), encoded by BOUR_00213.
- beta-D-fructofuranose 6-phosphate(2-) <=> alpha-D-glucose 6-phosphate(2-) in the intracellular. alpha-D-Glucose 6-phosphate ketol-isomerase (EC 5.3.1.9), encoded by BOUR_00402 or MetaCyc_GJU4_399_MONOMER.
- alpha-D-glucose 6-phosphate(2-) <=> beta-D-glucose 6-phosphate(2-) in the intracellular. alpha-D-Glucose 6-phosphate ketol-isomerase (EC 5.1.3.15, 5.3.1.9), encoded by BOUR_00402.
- beta-D-fructofuranose 6-phosphate(2-) <=> beta-D-glucose 6-phosphate(2-) in the intracellular. D-glucose-6-phosphate aldose-ketose-isomerase (EC 5.3.1.9), encoded by BOUR_00402 or MetaCyc_GJU4_399_MONOMER.
- H(+) + beta-D-glucose 6-phosphate(2-) + ADP <=> beta-D-glucose + ATP in the intracellular. ATP:beta-D-glucose 6-phosphotransferase (EC 2.7.1.1, 2.7.1.2), no gene assigned.
- beta-D-glucose <=> alpha-D-glucose in the intracellular. D-glucose 1-epimerase (EC 5.1.3.3), no gene assigned.
- alpha-D-glucose 6-phosphate(2-) <=> alpha-D-glucose 1-phosphate(2-) in the intracellular. alpha-D-Glucose 1-phosphate 1,6-phosphomutase (EC 5.4.2.10, 5.4.2.2, 5.4.2.5, 5.4.2.6, 5.4.2.8), encoded by MetaCyc_GJU4_309_MONOMER.
- H2O + D-fructofuranose 1,6-bisphosphate(4-) <=> beta-D-fructofuranose 6-phosphate(2-) + phosphate in the intracellular. D-Fructose-1,6-bisphosphate 1-phosphohydrolase (EC 3.1.3.11), encoded by BOUR_00213.
- H(+) + AMP + D-fructofuranose 1,6-bisphosphate(4-) <=> ADP + beta-D-fructofuranose 6-phosphate(2-) in the intracellular. ADP:D-fructose-6-phosphate 1-phosphotransferase (EC 2.7.1.146), encoded by BOUR_00213.

Subsystem: Glycolysis / Gluconeogenesis